One subsystem of AGORA2 Pseudomonas aeruginosa CI27, a genome-scale metabolic model of Pseudomonas aeruginosa CI27, version 2.01: 50 reactions and 97 genes.
Reactions are grouped by the subsystem they have in other AGORA2 strains.

reaction | equation | compartment | EC | gene rule | PMID
trans-4-Hydroxy-L-proline 2-epimerase | trans-4-hydroxy-L-proline <-> cis-4-Hydroxy-D-proline | cytoplasm | 5.1.1.8 | PACI27_RS20035 or WP_003137638.1 | -
cis-4-Hydroxy-D-proline:oxygen oxidoreductase (deaminating) | cis-4-Hydroxy-D-proline + O2 -> 1-Pyrroline-4-hydroxy-2-carboxylate + Hydrogen peroxide + H+ | cytoplasm | 1.4.3.3 | WP_003140419.1 or PACI27_RS20040 | -
1-Pyrroline-4-hydroxy-2-carboxylate aminohydrolase (decyclizing) | 1-Pyrroline-4-hydroxy-2-carboxylate + H2O + H+ <-> 2,5-Dioxopentanoate + Ammonium | cytoplasm | 3.5.4.22 | PACI27_RS20110 or PACI27_RS04775 | -
5-deoxyadenosine nuclosidase | 5-Deoxyadenosine + H2O -> 5-deoxyribose + Adenine | cytoplasm | - | - | -
Trans-aconitate methyltransferase | trans-Aconitate + S-Adenosyl-L-methionine -> E-3-carboxy-2-pentenedioate 6-methyl ester + S-Adenosyl-L-homocysteine | cytoplasm | 2.1.1.144 | PACI27_RS13185 or WP_003139041.1 | -
S-Adenosyl-L-methionine:[myelin-basic-protein]-arginine N-omega methyltransferase | S-Adenosyl-L-methionine + [Myeline basic protein] L-arginine <-> S-Adenosyl-L-homocysteine + H+ + [Myeline basic protein] N(omega)-methyl-L-arginine | cytoplasm | - | WP_003139920.1 | -
acetylornithine transaminase | N(2)-acetyl-L-ornithine + 2-Oxoglutarate <-> 2-acetamido-5-oxopentanoate + L-glutamate | cytoplasm | 2.6.1.11 | 1163396.3.708_7.peg | -
glutamate 5-kinase | ATP + L-glutamate -> ADP + L-Glutamate 5-phosphate | cytoplasm | 2.7.2.11 | 1163396.3.5194.peg | -
Glutamate-5-semialdehyde dehydrogenase, reversible | L-Glutamate 5-phosphate + H+ + NADPH <-> L-Glutamate 5-semialdehyde + NADP+ + phosphate | cytoplasm | 1.2.1.41 | 1163396.3.1010.peg | -
L-Ornithine:2-oxo-acid aminotransferase | 2-Oxocarboxylate + Ornithine <-> L-Glutamate 5-semialdehyde + H+ + L-2-Amino acid | cytoplasm | - | WP_003138011.1 | -
L-ornithine:2-oxoglutarate aminotransferase | 2-Oxoglutarate + Ornithine <-> 3,4-Dihydro-2H-Pyrrole-2-carboxylate + L-glutamate + H2O + H+ | cytoplasm | - | WP_003138011.1 | -
ornithine transacetylase | N(2)-acetyl-L-ornithine + L-glutamate <-> N-acetyl-L-glutamate(2-) + Ornithine | cytoplasm | 2.3.1.35 | 1163396.3.5878_17.peg or 1163396.3.6068_17.peg | -
acetylglutamate kinase | N-acetyl-L-glutamate(2-) + ATP -> N-acetyl-L-gamma-glutamyl phosphate(3-) + ADP | cytoplasm | 2.7.2.8 | 1163396.3.4928_19_1.peg | -
L-Arginine:glycine amidinotransferase | 4-Aminobutanoate + L-arginine <-> 4-Guanidinobutanoate + Ornithine | cytoplasm | - | PACI27_RS11680 or WP_003090868.1 | -
4-Guanidinobutanoate amidinohydrolase | 4-Guanidinobutanoate + H2O <-> 4-Aminobutanoate + Urea | cytoplasm | - | PACI27_RS02160 or WP_003084657.1 | -
urease | H2O + 2 H+ + Urea -> CO2 + 2 Ammonium | cytoplasm | 3.5.1.5 | (PACI27_RS27720 and PACI27_RS27705 and PACI27_RS27715) or ((PACI27_RS27840 or WP_003135457.1) and PACI27_RS27700 and (WP_003095528.1 or PACI27_RS27845) and (PACI27_RS27850 or WP_003095530.1)) or WP_003086694.1 or PACI27_RS20275 or PACI27_RS01410 | -
ornithine transaminase | 2-Oxoglutarate + Ornithine -> L-Glutamate 5-semialdehyde + L-glutamate | cytoplasm | 2.6.1.13 | WP_003138011.1 | -
Adenosylmethionine Decarboxylase | S-Adenosyl-L-methionine + H+ -> S-Adenosylmethioninamine + CO2 | cytoplasm | 4.1.1.50 | PACI27_RS03465 or PACI27_RS27220 | -
allophanate hydrolase | Allophanate + H2O + 3 H+ -> 2 CO2 + 2 Ammonium | cytoplasm | 3.5.1.54 | WP_003139592.1 or WP_003110333.1 or WP_003084817.1 or WP_003084819.1 or WP_003141340.1 or ((PACI27_RS25285 or PACI27_RS02685) and (PACI27_RS02680 or PACI27_RS25290 or PACI27_RS15575)) | -
amidase | 4-Guanidinobutanamide + H2O -> 4-Guanidinobutanoate + Ammonium | cytoplasm | 3.5.1.4 | PACI27_RS06155 or PACI27_RS08570 or PACI27_RS07275 | -
amidase | H2O + 2-Phenylacetamide -> Ammonium + phenylacetate | cytoplasm | 3.5.1.4 | PACI27_RS08570 or PACI27_RS06155 or PACI27_RS07275 | -
amidase | Acetamide + H2O -> Acetate + Ammonium | cytoplasm | 3.5.1.4 | PACI27_RS08570 or PACI27_RS06155 or PACI27_RS07275 | -
amidase | Acrylamide + H2O -> acrylate + Ammonium | cytoplasm | 3.5.1.4 | PACI27_RS07275 or PACI27_RS06155 or PACI27_RS08570 | -
Arginine deiminase | L-arginine + H2O -> L-citrulline + Ammonium | cytoplasm | 3.5.3.6 | PACI27_RS29275 or WP_003141895.1 or PACI27_RS29275 or WP_003141895.1 | -
arginine decarboxylase | L-arginine + H+ -> agmatinium(2+) + CO2 | cytoplasm | 4.1.1.19 | PACI27_RS27575 or WP_003095365.1 | -
Agmantine deiminase | agmatinium(2+) + H2O -> N-Carbamoylputrescine + Ammonium | cytoplasm | 3.5.3.12 | PACI27_RS20265 or PACI27_RS01405 or WP_003121701.1 | -
agmatinase | agmatinium(2+) + H2O -> Putrescine + Urea | cytoplasm | 3.5.3.11 | WP_003087022.1 or WP_003104498.1 | -
Spermidine:putrescine 4-aminobutyltransferase | Putrescine + Spermidine <-> trimethylenediaminium + Homospermidine | cytoplasm | - | WP_003141955.1 or WP_003141764.1 | -
Putrescine:putrescine 4-aminobutyltransferase (ammonia-forming) | 2 Putrescine <-> Homospermidine + Ammonium | cytoplasm | - | WP_003141955.1 | -
Arginine racemase | L-arginine <-> D-arginine | cytoplasm | - | PACI27_RS17640 or PACI27_RS10505 or PACI27_RS29365 | -
Arginine succinyltransferase | L-arginine + Succinyl-CoA -> CoA + H+ + N2-Succinyl-L-arginine | cytoplasm | 2.3.1.109 | WP_003110258.1 or PACI27_RS22485 | -
Succinylarginine dihydrolase | 2 H2O + 2 H+ + N2-Succinyl-L-arginine -> CO2 + 2 Ammonium + N2-Succinyl-L-ornithine | cytoplasm | 2.6.1.69 | PACI27_RS22475 or WP_003140816.1 or WP_003141895.1 or PACI27_RS29275 | -
Succinylornithine transaminase | 2-Oxoglutarate + N2-Succinyl-L-ornithine -> L-glutamate + N2-Succinyl-L-glutamate 5-semialdehyde | cytoplasm | 2.6.1.81 | PACI27_RS22495 | -
Succinylglutamic semialdehyde dehydrogenase | H2O + NAD+ + N2-Succinyl-L-glutamate 5-semialdehyde -> 2 H+ + NADH + N2-Succinyl-L-glutamate | cytoplasm | 1.2.1.71 | PACI27_RS22480 | -
Succinylglutamate desuccinylase | H2O + N2-Succinyl-L-glutamate -> L-glutamate + Succinate | cytoplasm | 3.5.1.96 | WP_003085962.1 or PACI27_RS22465 or WP_003085962.1 or PACI27_RS22465 | -
Carbamate kinase | ATP + CO2 + Ammonium <-> ADP + Carbamoyl phosphate + 2 H+ | cytoplasm | 2.7.2.2 | WP_003096199.1 or PACI27_RS29285 | -
N-acetylornithine carbamoyltransferase | N(2)-acetyl-L-ornithine + Carbamoyl phosphate -> N-Acetyl-L-citrulline + phosphate | cytoplasm | 2.1.3.9 | PACI27_RS02950 or WP_003110216.1 | -
Creatinine iminohydrolase | creatinine + H2O + H+ <-> N-Methylhydantoin + Ammonium | cytoplasm | - | PACI27_RS04785 or PACI27_RS04820 or WP_003093299.1 | -
L-Erythro-4-Hydroxyglutamate:2-Oxoglutarate Aminotransferase | 2-Oxoglutarate + erythro-4-hydroxy-L-glutamate(1-) -> 4-hydroxy-2-oxoglutarate(2-) + L-glutamate | cytoplasm | 2.6.1.1 | PACI27_RS30610 or PACI27_RS29845 or WP_003135629.1 or WP_003142087.1 or PACI27_RS18085 or PACI27_RS22620 or WP_003110849.1 or WP_003129375.1 | -
2-dehydro-3-deoxy-phosphogluconate aldolase | 4-hydroxy-2-oxoglutarate(2-) <-> glyoxylate + Pyruvate | cytoplasm | 4.1.2.14 | ((PACI27_RS09680 or PACI27_RS09905) and (PACI27_RS09680 or PACI27_RS09905)) or PACI27_RS09905 or PACI27_RS09680 | -
gamma-glutamyl-gamma aminobutyric acid dehydrogenase | gamma-glutamyl-gamma-butyraldehyde + H2O + NADP+ <-> gamma-glutamyl-gamma aminobutyric acid + 2 H+ + NADPH | cytoplasm | 1.2.1.- | PACI27_RS09975 or WP_003111187.1 or PACI27_RS08865 or WP_003091393.1 | -
Gamma-glutamyl-gamma aminobutyric acid dehydrogenase, NAD | gamma-glutamyl-gamma-butyraldehyde + H2O + NAD+ <-> gamma-glutamyl-gamma aminobutyric acid + 2 H+ + NADH | cytoplasm | 1.2.1.- | WP_003111187.1 or PACI27_RS09975 or WP_003091393.1 or PACI27_RS08865 | -
methylthioadenosine nucleosidase | 5-Methylthioadenosine + H2O -> 5-Methylthio-D-ribose + Adenine | cytoplasm | 3.2.2.16 | - | -
5-Methylthioribose-1-Phosphate Isomerase | 5-Methylthio-5-deoxy-D-ribose 1-phosphate <-> 5-Methylthio-5-deoxy-D-ribulose 1-phosphate | cytoplasm | 5.3.1.23 | WP_003091449.1 or PACI27_RS09740 | -
5-Methylthio-5-Deoxy-D-Ribulose 1-Phosphate Dehydratase | 5-Methylthio-5-deoxy-D-ribulose 1-phosphate -> 2,3-diketo-5-methylthio-1-phosphopentane + H2O | cytoplasm | 4.2.1.109 | PACI27_RS17920 | -
L-ProlineNADP+ 5-oxidoreductase | NADP+ + L-proline <-> 1-Pyrroline-5-carboxylate + 2 H+ + NADPH | cytoplasm | 1.5.1.2 | WP_003084546.1 or PACI27_RS01940 | -
L-ProlineNAD+ 5-Oxidoreductase | NAD+ + L-proline -> 1-Pyrroline-5-carboxylate + 2 H+ + NADH | cytoplasm | 1.5.1.2, 1.5.99.8 | PACI27_RS01940 or WP_003084546.1 | -
Proline Dehydrogenase | FAD + L-proline -> 1-Pyrroline-5-carboxylate + FADH2 + H+ | cytoplasm | 1.5.-.-, 1.5.99.8 | PACI27_RS23085 | -
Proline dehydrogenase (trans-4-Hydroxy-L-proline) | trans-4-hydroxy-L-proline + FAD <-> L-1-Pyrroline-3-hydroxy-5-carboxylate + FADH2 + H+ | cytoplasm | 1.5.99.8 | PACI27_RS23085 | -
proline racemase | L-proline <-> D-proline | cytoplasm | 5.1.1.4 | PACI27_RS20035 | -

Subsystem: Arginine and proline metabolism